Selenocompound metabolism in Legionella lansingensis
Subsystem of 45067.5 (emmamglass/PATHGENN), a genome-scale metabolic model of Legionella lansingensis. It holds 6 reactions and 17 genes.
The model file names no subsystems; reactions are grouped by the subsystem or pathway that their identifiers have in BiGG, VMH, KEGG or MetaCyc, so a group may be only a fragment of its pathway.
Identifiers like tfa:BW733_11380 are KEGG genes, often of other species, which seem to stand in for this genome's matching genes.

1. Se-methyl-L-selenocysteine methaneselenol-lyase (deaminating; pyruvate-forming) (rxn16207_c), EC 4.4.1.16
   Se-Methylselenocysteine + H2O <-> Methaneselenol + NH3 + Pyruvate  (cytosol)
   Genes: llg:44548918_00921

2. Selenomethionine methanethiol-lyase (deaminating) (rxn03263_c), EC 4.4.1.1, 4.4.1.11
   Selenomethionine + H2O <-> Methaneselenol + NH3 + 2-Oxobutyrate  (cytosol)
   Genes: llg:44548918_00921

3. methaneselenol:NADP+ oxidoreductase (rxn16213_c), EC 1.8.1.9
   Methylselenic acid + 2 NADPH + 3 H+ <-> 2 H2O + 2 NADP + Methaneselenol  (cytosol)
   Genes: tfa:BW733_11380 or llg:44548918_00779 or mcb:Mycch_3965 or tna:CTN_1706 or ipo:Ilyop_2474 or hdl:HALDL1_09755

4. Hydrogen selenide:NADP+ oxidoreductase (rxn32752_c), EC 1.8.1.-, 1.8.1.9
   Selenite + 3 NADPH + 4 H+ <-> Selenide + 3 H2O + 3 NADP  (cytosol)
   Genes: tfa:BW733_11380 or llg:44548918_00779 or mcb:Mycch_3965 or tna:CTN_1706 or ipo:Ilyop_2474 or hdl:HALDL1_09755

5. 5-methyltetrahydropteroyltri-L-glutamate:L-selenohomocysteine Se-methyltransferase (rxn16206_c), EC 2.1.1.13, 2.1.1.14
   5-Methyltetrahydropteroyltri-L-glutamate + Selenohomocysteine <-> Tetrahydropteroyltri-L-glutamate + Selenomethionine  (cytosol)
   Genes: llg:44548918_00657 or daa:AKL17_2636 or fco:FCOL_03960 or gry:D7I44_01340

6. ATP:selenate adenylyltransferase (rxn23129_c), EC 2.7.7.4
   Selenate + ATP <-> PPi + Adenylylselenate  (cytosol)
   Genes: nde:NIDE0411 or acry:AC20117_02190 or arac:E0W69_020030 or gao:A2G06_08380 or rpa:RPA0753 or brk:CWS35_01960

Genes: llg:44548918_00921, tfa:BW733_11380, llg:44548918_00779, mcb:Mycch_3965, tna:CTN_1706, ipo:Ilyop_2474, hdl:HALDL1_09755, llg:44548918_00657, daa:AKL17_2636, fco:FCOL_03960, gry:D7I44_01340, nde:NIDE0411, acry:AC20117_02190, arac:E0W69_020030, gao:A2G06_08380, rpa:RPA0753, brk:CWS35_01960